# Cardiolipin Biosynthesis CL(a-15:0/a-17:0/i-18:0/a-21:0) (SMP0419424, PW432482)

Organism: Mus musculus
Category: Metabolite Pathway / Metabolic
Propagated by homology from PW372640

## Description
Cardiolipin (CL) is an important component of the inner mitochondrial membrane where it constitutes about 20% of the total lipid composition. It is essential for the optimal function of numerous enzymes that are involved in mitochondrial energy metabolism (Wikipedia). Cardiolipin biosynthesis occurs mainly in the mitochondria, but there also exists an alternative synthesis route for CDP-diacylglycerol that takes place in the endoplasmic reticulum. This second route may supplement this pathway. All membrane-localized enzymes are coloured dark green in the image. First, dihydroxyacetone phosphate (or glycerone phosphate) from glycolysis is used by the cytosolic enzyme glycerol-3-phosphate dehydrogenase [NAD(+)] to synthesize sn-glycerol 3-phosphate. Second, the mitochondrial outer membrane enzyme glycerol-3-phosphate acyltransferase esterifies an acyl-group to the sn-1 position of sn-glycerol 3-phosphate to form 1-acyl-sn-glycerol 3-phosphate (lysophosphatidic acid or LPA). Third, the enzyme 1-acyl-sn-glycerol-3-phosphate acyltransferase converts LPA into phosphatidic acid (PA or 1,2-diacyl-sn-glycerol 3-phosphate) by esterifying an acyl-group to the sn-2 position of the glycerol backbone. PA is then transferred to the inner mitochondrial membrane to continue cardiolipin synthesis. Fourth, magnesium-dependent phosphatidate cytidylyltransferase catalyzes the conversion of PA into CDP-diacylglycerol. Fifth, CDP-diacylglycerol--glycerol-3-phosphate 3-phosphatidyltransferase synthesizes phosphatidylglycerophosphate (PGP). Sixth, phosphatidylglycerophosphatase and protein-tyrosine phosphatase dephosphorylates PGP to form phosphatidylglycerol (PG). Last, cardiolipin synthase catalyzes the synthesis of cardiolipin by transferring a phosphatidyl group from a second CDP-diacylglycerol to PG. It requires a divalent metal cation cofactor.

## Reactions among these elements
1. Dihydroxyacetone phosphate + NADH => Glycerol 3-phosphate + NAD; catalyst: Glycerol-3-phosphate dehydrogenase [NAD(+)], cytoplasmic (Gpd1)

## Proteins
Glycerol-3-phosphate dehydrogenase [NAD(+)], cytoplasmic (Gpd1, P13707); Glycerol-3-phosphate dehydrogenase [NAD(+)], cytoplasmic (Gpd1, Q5DTS5); 1-Acyl-sn-glycerol-3-phosphate acyltransferase epsilon (Agpat5, Q9D1E8); 1-acyl-sn-glycerol-3-phosphate acyltransferase epsilon (Agpat5, Q8CGN6); Phosphatidate cytidylyltransferase 2 (Cds2, Q99L43); Phosphatidate cytidylyltransferase 2 (Cds2, Q6NSU1); CDP-diacylglycerol--glycerol-3-phosphate 3-phosphatidyltransferase, mitochondrial (Pgs1, Q8BHF7); CDP-diacylglycerol--glycerol-3-phosphate 3-phosphatidyltransferase, mitochondrial (Pgs1, Q8R4R7); Phosphatidylglycerophosphatase and protein-tyrosine phosphatase 1 (Ptpmt1, Q66GT5); Phosphatidylglycerophosphatase and protein-tyrosine phosphatase 1 (Ptpmt1, Q9D622); Glycerol-3-phosphate acyltransferase; Cardiolipin synthase

## Genes in the diagram
Gpam, Crls1

## Metabolites
Anteisoheptadecanoyl-CoA; Anteisopentadecanoyl-CoA; CDP-DG(a-15:0/a-17:0); CDP-DG(i-18:0/a-21:0); Coenzyme A; Cytidine monophosphate; Cytidine triphosphate; Dihydroxyacetone phosphate; Glycerol 3-phosphate; Hydrogen Ion; NAD; NADH; PG(16:0/16:0); Phosphate; Pyrophosphate; Water

## References
PMID 3027100, PMID 3755721, PMID 3015943, PMID 1721057, PMID 16682971, PMID 16141072